# Base excision repair - Acetobacter pasteurianus 386B
KEGG pathway apk03410
Organism: Acetobacter pasteurianus 386B (Prokaryotes > Bacteria > Alphaproteobacteria > Acetobacter)
Derived from the reference map by orthology, which does not show that the pathway is active here.
Class: Genetic Information Processing > Replication and repair

[Genes]
nth (APA386B_1353): endonuclease III [K10773; EC 3.2.2.-, 4.2.99.18]
mutY (APA386B_1355): DNA glycosylase A/G-specific MutY [K03575; EC 3.2.2.31]
mutM (APA386B_69): formamidopyrimidine-DNA glycosylase [K10563; EC 3.2.2.23, 4.2.99.18]
tag (APA386B_1193): DNA-3-methyladenine glycosylase I [K01246; EC 3.2.2.20]
tag (APA386B_1P103): DNA-3-methyladenine glycosylase I [K01246; EC 3.2.2.20]
dpo (APA386B_622): DNA polymerase bacteriophage-type [K21929; EC 3.2.2.27]
dpo (APA386B_1883): bacteriophage-type DNA polymerase [K21929; EC 3.2.2.27]
xthA (APA386B_979): exodeoxyribonuclease III [K01142; EC 3.1.11.2]
xthA (APA386B_2601): exodeoxyribonuclease III [K01142; EC 3.1.11.2]
polA (APA386B_1003): DNA polymerase I [K02335; EC 2.7.7.7]
recJ (APA386B_994): putative single-stranded-DNA-specific exonuclease RecJ [K07462; EC 3.1.-.-]
ligA (APA386B_813): NAD-dependent DNA ligase [K01972; EC 6.5.1.2]
